Thiamine metabolism in Saccharomyces cerevisiae S288C
Subsystem of iND750 (opencobra/m_model_collection), a genome-scale metabolic model of Saccharomyces cerevisiae S288C. It holds 9 reactions and 2 genes.
The model file names no subsystems; reactions are grouped by the subsystem or pathway that their identifiers have in BiGG, VMH, KEGG or MetaCyc, so a group may be only a fragment of its pathway.

- 2 H+ + 5-amino-1-(5-phospho-D-ribosyl)imidazole => Glycolaldehyde + Phosphate + 4-Amino-5-hydroxymethyl-2-methylpyrimidine in the cytosol. 4-amino-5-hydroxymethyl-2-methylpyrimidine synthetase, no gene assigned.
- Thiamine diphosphate + 2 H2O => H+ + Thiamin + 2 Phosphate in the extraorganism. thiamin diphosphatase, extracellular (EC 3.1.3.2), encoded by PHO3 [YBR092C].
- H2O + Thiamin monophosphate => Thiamin + Phosphate in the cytosol. thiamin phosphatase (EC 3.1.3.2), no gene assigned.
- Thiamin + ATP => H+ + Thiamine diphosphate + AMP in the cytosol. thiamine diphosphokinase (EC 2.7.6.2), encoded by THI80 [YOR143C].
- ATP + Thiamine diphosphate => Thiamin triphosphate + ADP in the cytosol. thiamine-diphosphate kinase (EC 2.7.4.15, 2.7.6.2), encoded by THI80 [YOR143C].
- H2O + Thiamin => 4-Methyl-5-(2-hydroxyethyl)-thiazole + H+ + 4-Amino-5-hydroxymethyl-2-methylpyrimidine in the cytosol. thiaminase (EC 3.5.99.2), no gene assigned.
- H2O + Thiamin monophosphate => Thiamin + Phosphate in the extraorganism. thiamin phosphatase, extracellular (EC 3.1.3.2), encoded by PHO3 [YBR092C].
- Glycine + D-Xylulose 5-phosphate + O-Acetyl-L-homoserine + H+ + L-Cysteine => Acetate + CO2 + 4-Methyl-5-(2-phosphoethyl)-thiazole + Pyruvate + 4-Aminobutanoate + Ammonium + 3 H2O in the cytosol. thiazole phosphate synthesis (xylulose 5-phosphate), yeast-specific, no gene assigned.
- alpha-D-Ribose 5-phosphate + H+ + O-Acetyl-L-homoserine + Glycine + L-Cysteine => Acetate + CO2 + 4-Methyl-5-(2-phosphoethyl)-thiazole + Pyruvate + 4-Aminobutanoate + Ammonium + 3 H2O in the cytosol. thiazole phosphate synthesis (ribose 5-phosphate), yeast-specifc, no gene assigned.